A KEGG organism pathway
Organism: Pseudoalteromonas sp. A25 (Prokaryotes > Bacteria > other Gammaproteobacteria > Pseudoalteromonas)
Derived from the reference map by orthology, which does not show that the pathway is active here.

## Reaction sequence 1
Step 1: Phosphoenolpyruvate + CO2 => Oxaloacetate. Orthophosphate + Oxaloacetate <=> H2O + Phosphoenolpyruvate + CO2 (R00345, EC 4.1.1.31). Catalysed by phosphoenolpyruvate carboxylase: ppc (PA25_34160).
Step 2: Oxaloacetate => (S)-Malate. (S)-Malate + NAD+ <=> Oxaloacetate + NADH + H+ (R00342, EC 1.1.1.37). Catalysed by malate dehydrogenase: mdh (PA25_25900).

## Reaction sequence 2 (genes listed for only part of it)
Step 1: CO2 + D-Ribulose 1,5-bisphosphate => 3-Phospho-D-glycerate. Reaction R00024. No gene is listed for this step.
Step 2: 3-Phospho-D-glycerate => 3-Phospho-D-glyceroyl phosphate. ATP + 3-Phospho-D-glycerate <=> ADP + 3-Phospho-D-glyceroyl phosphate (R01512, EC 2.7.2.3). Catalysed by phosphoglycerate kinase: pgk (PA25_27270).
Step 3: 3-Phospho-D-glyceroyl phosphate => D-Glyceraldehyde 3-phosphate. D-Glyceraldehyde 3-phosphate + Orthophosphate + NAD+ <=> 3-Phospho-D-glyceroyl phosphate + NADH + H+ (R01061, EC 1.2.1.12). Catalysed by glyceraldehyde 3-phosphate dehydrogenase (phosphorylating): gapB (PA25_12670), gapA_2 (PA25_20890).
Step 4: D-Glyceraldehyde 3-phosphate <=> Glycerone phosphate (R01015, EC 5.3.1.1). Catalysed by triosephosphate isomerase (TIM): tpiA (PA25_11450).
Step 5: D-Glyceraldehyde 3-phosphate + Glycerone phosphate => D-Fructose 1,6-bisphosphate. D-Fructose 1,6-bisphosphate <=> Glycerone phosphate + D-Glyceraldehyde 3-phosphate (R01068, EC 4.1.2.13). Catalysed by fructose-bisphosphate aldolase, class II: fba (PA25_27260).
Step 6: D-Fructose 1,6-bisphosphate => D-Fructose 6-phosphate. D-Fructose 1,6-bisphosphate + H2O <=> D-Fructose 6-phosphate + Orthophosphate (R00762, EC 3.1.3.11). Catalysed by fructose-1,6-bisphosphatase I: fbp (PA25_28790).
Step 7: D-Fructose 6-phosphate + D-Glyceraldehyde 3-phosphate <=> D-Erythrose 4-phosphate + D-Xylulose 5-phosphate (R01067, EC 2.2.1.1). Catalysed by transketolase: tkt (PA25_07940).
Step 8: D-Erythrose 4-phosphate + Glycerone phosphate => Sedoheptulose 1,7-bisphosphate. Sedoheptulose 1,7-bisphosphate <=> Glycerone phosphate + D-Erythrose 4-phosphate (R01829, EC 4.1.2.13). Catalysed by fructose-bisphosphate aldolase, class II: fba.
Step 9: From the product of step 7: D-Erythrose 4-phosphate + D-Fructose 6-phosphate => Sedoheptulose 7-phosphate + D-Glyceraldehyde 3-phosphate. Sedoheptulose 7-phosphate + D-Glyceraldehyde 3-phosphate <=> D-Erythrose 4-phosphate + D-Fructose 6-phosphate (R08575, EC 2.2.1.2). Catalysed by transaldolase: tal (PA25_07010).
Step 10: From the product of step 8: Sedoheptulose 1,7-bisphosphate => Sedoheptulose 7-phosphate. Reaction R01845. No gene is listed for this step.
Step 11: Sedoheptulose 7-phosphate + D-Glyceraldehyde 3-phosphate <=> D-Ribose 5-phosphate + D-Xylulose 5-phosphate (R01641, EC 2.2.1.1). Catalysed by transketolase: tkt.
Step 12: D-Ribose 5-phosphate <=> D-Ribulose 5-phosphate (R01056, EC 5.3.1.6). Catalysed by ribose 5-phosphate isomerase A: rpiA (PA25_26850).
Step 13: From the product of step 11: D-Xylulose 5-phosphate => D-Ribulose 5-phosphate. D-Ribulose 5-phosphate <=> D-Xylulose 5-phosphate (R01529, EC 5.1.3.1). Catalysed by ribulose-phosphate 3-epimerase: rpe (PA25_29920).
Step 14: D-Ribulose 5-phosphate => D-Ribulose 1,5-bisphosphate. ATP + D-Ribulose 5-phosphate <=> ADP + D-Ribulose 1,5-bisphosphate (R01523, EC 2.7.1.19). Catalysed by phosphoribulokinase: PA25_29230.

## Further reactions
Oxaloacetate => Phosphoenolpyruvate. ATP + Oxaloacetate <=> ADP + Phosphoenolpyruvate + CO2 (R00341, EC 4.1.1.49). Catalysed by phosphoenolpyruvate carboxykinase (ATP): pckA (PA25_02190).
(S)-Malate <=> Pyruvate + CO2. (S)-Malate + NADP+ <=> Pyruvate + CO2 + NADPH + H+ (R00216, EC 1.1.1.40). Catalysed by malate dehydrogenase (oxaloacetate-decarboxylating)(NADP+): PA25_30910.

The pathway described above: Carbon fixation in photosynthetic organisms - Pseudoalteromonas sp. A25
KEGG pathway psaz00710
Class: Metabolism > Energy metabolism

## Modules complete in this genome
CAM (Crassulacean acid metabolism), dark (M00168)
